C_symbiosum (DriesClose/Validation-PaRMMoSaHN): sterculate biosynthesis
Organism: an organism or community that the file does not name
5 reactions and 1 gene.

reaction | equation | compartment | EC | gene rule | PMID
rxn06373_c0: S-Adenosyl-L-methionine:unsaturated-phospholipid methyltransferase (cyclizing) | S-Adenosyl-L-methionine + Phospholipid olefinic fatty acid => H+ + S-Adenosyl-homocysteine + Phospholipid cyclopropane fatty acid | cytosol | 2.1.1.79 | NOEMGP_10970 | -
rxn08206_c0: cyclopropane fatty acid synthase (Phosphatidylethanolamine, n-C16:0) | 2 S-Adenosyl-L-methionine + phosphatidylethanolamine dihexadec-9enoyl => 3 H+ + 2 S-Adenosyl-homocysteine + cyclopropane phosphatidylethanolamine dihexadec-9,10-cyclo-anoyl | cytosol | 2.1.1.79 | NOEMGP_10970 | -
rxn08207_c0: cyclopropane fatty acid synthase (Phosphatidylglycerol, n-C16:0) | 2 S-Adenosyl-L-methionine + Phosphatidylglycerol dihexadec-9-enoyl => 2 H+ + 2 S-Adenosyl-homocysteine + cyclopropane phosphatidylglycerol dihexadec-9,10-cyclo-anoyl | cytosol | 2.1.1.79 | NOEMGP_10970 | -
rxn08208_c0: cyclopropane fatty acid synthase (Phosphatidylethanolamine, n-C18:0) | 2 S-Adenosyl-L-methionine + phosphatidylethanolamine dioctadec-11-enoyl => 3 H+ + 2 S-Adenosyl-homocysteine + cyclopropane phosphatidylethanolamine dioctadec-11,12-cyclo-anoyl | cytosol | 2.1.1.79 | NOEMGP_10970 | -
rxn08209_c0: cyclopropane fatty acid synthase (Phosphatidylglycerol, n-C18:0) | 2 S-Adenosyl-L-methionine + Phosphatidylglycerol dioctadec-11-enoyl => 2 H+ + 2 S-Adenosyl-homocysteine + cyclopropane phosphatidylglycerol dioctadec-11,12-cyclo-anoyl | cytosol | 2.1.1.79 | NOEMGP_10970 | -